One subsystem of SRR9222456.asm1 (Gibbons-Lab/2021_microbiome_course_data), a genome-scale metabolic model of an organism or community that the file does not name: 5 reactions and 10 genes.
The model file names no subsystems; reactions are grouped by the subsystem or pathway that their identifiers have in BiGG, VMH, KEGG or MetaCyc, so a group may be only a fragment of its pathway.

- Aminoacetone + H2O + O2 -> Hydrogen peroxide + Methylglyoxal + Ammonium in the cytosol. Aminoacetone:oxygen oxidoreductase(deaminating)(flavin-containing) (EC 1.4.3.21, 1.4.3.4, 1.4.3.6), no gene assigned.
- H+ + Methylglyoxal + Nicotinamide adenine dinucleotide phosphate - reduced -> Acetol cytosol + Nicotinamide adenine dinucleotide phosphate in the cytosol. Aldose reductase (methylglyoxal) (EC 1.1.1.-), encoded by k79_11_6 or k79_11_9 or k79_122_10 or k79_128_72 or k79_143_38 or k79_45_26 or k79_99_7.
- H+ + Methylglyoxal + Nicotinamide adenine dinucleotide - reduced -> D-Lactaldehyde + Nicotinamide adenine dinucleotide in the cytosol. D-Lactaldehyde:NAD+ 1-oxidoreductase (EC 1.1.1.78, 1.1.1.79), encoded by k79_122_10 or k79_19_30.
- H+ + D-Lactaldehyde + Nicotinamide adenine dinucleotide - reduced <-> (R)-Propane-1,2-diol + Nicotinamide adenine dinucleotide in the cytosol. Lacaldehyde reductase (R-propane-1,2-diol forming) (EC 1.1.1.77), encoded by k79_122_10 or k79_138_18.
- Dihydroxyacetone phosphate -> Methylglyoxal + Phosphate in the cytosol. Methylglyoxal synthase (EC 4.2.3.3), encoded by k79_109_110 (can also be spontaneous).

Genes: k79_11_6, k79_11_9, k79_122_10, k79_128_72, k79_143_38, k79_45_26, k79_99_7, k79_19_30, k79_138_18, k79_109_110

Subsystem: Methylglyoxal Metabolism